Transport in Firmicutes bacterium CAG:102
Subsystem of 1262998.0 (lanl/friendlyNets), a genome-scale metabolic model of Firmicutes bacterium CAG:102. It holds 90 reactions and 53 genes.
The model file names no subsystems; reactions are grouped by the subsystem or pathway that their identifiers have in BiGG, VMH, KEGG or MetaCyc, so a group may be only a fragment of its pathway.

1. Transport of dicarboxylates, extracellular, EC 2.A.56.-.-
   H+ [extracellular space] + Fumarate [extracellular space] <-> Fumarate [cytosol] + H+ [cytosol]
   Genes: CCX40459.1 or CCX40639.1

2. Transport of succinate, extracellular, EC 2.A.56.-.-
   Succinate [extracellular space] + H+ [extracellular space] <-> Succinate [cytosol] + H+ [cytosol]
   Genes: CCX40459.1 or CCX40639.1

3. L-methionine R-oxide transport via ABC system
   L-methionine R-oxide [extracellular space] + H2O [cytosol] + ATP [cytosol] -> L-methionine R-oxide [cytosol] + ADP [cytosol] + Phosphate [cytosol] + H+ [cytosol]
   Genes: CCX39163.1 and CCX39162.1

4. Lead (Pb+2) ABC transporter
   Pb [cytosol] + H2O [cytosol] + ATP [cytosol] -> Pb [extracellular space] + ADP [cytosol] + Phosphate [cytosol] + H+ [cytosol]
   Genes: CCX39590.1 or CCX40053.1 or CCX40113.1

5. salicin transport via PEP:Pyr PTS
   Phosphoenolpyruvate [cytosol] + Salicin [extracellular space] <-> Salicin-6P [cytosol] + Pyruvate [cytosol]
   Genes: CCX39477.1 and CCX39478.1

6. D-glucosamine transport via PEP:Pyr PTS
   GLUM [extracellular space] + Phosphoenolpyruvate [cytosol] <-> D-Glucosamine phosphate [cytosol] + Pyruvate [cytosol]
   Genes: CCX39477.1 and CCX39478.1

7. D-fructose transport via PEP:Pyr PTS
   D-Fructose [extracellular space] + Phosphoenolpyruvate [cytosol] <-> D-fructose-1-phosphate [cytosol] + Pyruvate [cytosol]
   Genes: CCX39153.1 or CCX39153.1 or (CCX39477.1 and CCX39478.1) or CCX39153.1

8. mannitol transport via PEP:Pyr PTS
   D-Mannitol [extracellular space] + Phosphoenolpyruvate [cytosol] <-> D-mannitol-1-phosphate [cytosol] + Pyruvate [cytosol]
   Genes: CCX39477.1 and CCX39478.1

9. maltose transport via PEP:Pyr PTS
   Maltose [extracellular space] + Phosphoenolpyruvate [cytosol] <-> maltose-6-phosphate [cytosol] + Pyruvate [cytosol]
   Genes: CCX39477.1 and CCX39478.1

10. sucrose transport via PEP:Pyr PTS
   Sucrose [extracellular space] + Phosphoenolpyruvate [cytosol] <-> 6-Phosphosucrose [cytosol] + Pyruvate [cytosol]
   Genes: CCX39477.1 and CCX39478.1

11. Galactitol transport via PEP:Pyr PTS
   Dulcose [extracellular space] + Phosphoenolpyruvate [cytosol] <-> Galactitol 1-phosphate [cytosol] + Pyruvate [cytosol]
   Genes: CCX39477.1 and CCX39478.1

12. N-Acetyl-D-glucosamine transport via PEP:Pyr PTS
   N-Acetyl-D-glucosamine [extracellular space] + Phosphoenolpyruvate [cytosol] <-> N-Acetyl-D-glucosamine 6-phosphate [cytosol] + Pyruvate [cytosol]
   Genes: CCX39477.1 and CCX39478.1

13. arbutin transport via PEP:Pyr PTS
   Ursin [extracellular space] + Phosphoenolpyruvate [cytosol] <-> Arbutin-6P [cytosol] + Pyruvate [cytosol]
   Genes: CCX39477.1 and CCX39478.1

14. D-sorbitol transport via PEP:Pyr PTS (periplasm)
   Sorbitol [extracellular space] + Phosphoenolpyruvate [cytosol] <-> Sorbitol 6-phosphate [cytosol] + Pyruvate [cytosol]
   Genes: CCX39477.1 and CCX39478.1

15. D-mannose transport via PEP:Pyr PTS
   D-Mannose [extracellular space] + Phosphoenolpyruvate [cytosol] <-> D-mannose-6-phosphate [cytosol] + Pyruvate [cytosol]
   Genes: CCX39477.1 and CCX39478.1

16. D-glucose transport via PEP:Pyr PTS
   D-Glucose [extracellular space] + Phosphoenolpyruvate [cytosol] <-> D-glucose-6-phosphate [cytosol] + Pyruvate [cytosol]
   Genes: CCX39477.1 and CCX39478.1

17. trehalose transport via PEP:Pyr PTS
   TRHL [extracellular space] + Phosphoenolpyruvate [cytosol] <-> Trehalose 6-phosphate [cytosol] + Pyruvate [cytosol]
   Genes: CCX39477.1 and CCX39478.1

18. Na+/Proline-L symporter
   L-Proline [extracellular space] + Na+ [extracellular space] <-> L-Proline [cytosol] + Na+ [cytosol]
   Genes: CCX39614.1

19. Cadmium-translocating P-type ATPase, EC 3.6.3.3, 3.6.3.46, 3.A.3.-.-
   Cd2+ [cytosol] + H2O [cytosol] + ATP [cytosol] -> Cd2+ [extracellular space] + ADP [cytosol] + Phosphate [cytosol] + H+ [cytosol]
   Genes: CCX39590.1 or CCX40053.1 or CCX40113.1

20. Na+/glutamate symport
   L-Glutamate [extracellular space] + Na+ [extracellular space] <-> L-Glutamate [cytosol] + Na+ [cytosol]
   Genes: CCX39463.1

21. GLUt2
   L-Glutamate [extracellular space] + H+ [extracellular space] <-> L-Glutamate [cytosol] + H+ [cytosol]
   Genes: CCX39463.1

22. calcium transport in/out via proton antiporter, EC 2.A.19.-.-
   Ca2+ [cytosol] + H+ [extracellular space] <-> Ca2+ [extracellular space] + H+ [cytosol]
   Genes: CCX40051.1

23. nonpolar-amino-acid-transporting ATPase, EC 3.6.3.22
   L-Leucine [extracellular space] + H2O [cytosol] + ATP [cytosol] -> L-Leucine [cytosol] + ADP [cytosol] + Phosphate [cytosol] + H+ [cytosol]
   Genes: CCX39810.1

24. chromate transport out via proton antiport, EC 2.A.51.-.-
   chromate [cytosol] + H+ [extracellular space] <-> chromate [extracellular space] + H+ [cytosol]
   Genes: CCX39200.1 or CCX39199.1

25. transport of (r)-3-hydroxybutanoate [extraorganism-cytosol](passive)
   (R)-3-Hydroxybutanoate [extracellular space] <-> (R)-3-Hydroxybutanoate [cytosol]
   Genes: CCX40441.1

26. hexanesulfonate transport via ABC system
   hexanesulfonate [extracellular space] + H2O [cytosol] + ATP [cytosol] -> hexanesulfonate [cytosol] + ADP [cytosol] + Phosphate [cytosol] + H+ [cytosol]
   Genes: CCX39657.1 and CCX39656.1 and CCX39655.1

27. potassium irreversible transport via proton symporter, EC 2.A.37.-.-
   K+ [extracellular space] + H+ [extracellular space] <-> K+ [cytosol] + H+ [cytosol]
   Genes: CCX39685.1 or CCX39686.1

28. phosphate-transporting ATPase, EC 3.6.3.27, 3.A.1.7.-, 7.3.2.1
   Phosphate [extracellular space] + H2O [cytosol] + ATP [cytosol] -> ADP [cytosol] + 2 Phosphate [cytosol] + H+ [cytosol]
   Genes: CCX40487.1 or CCX40488.1 or CCX40489.1 or CCX40490.1

29. nonpolar-amino-acid-transporting ATPase, EC 3.6.3.22
   L-Methionine [extracellular space] + H2O [cytosol] + ATP [cytosol] -> ADP [cytosol] + Phosphate [cytosol] + L-Methionine [cytosol] + H+ [cytosol]
   Genes: CCX39164.1 or (CCX39163.1 and CCX39162.1)

30. zinc transport via ABC system, EC 3.A.1.15.-, 7.2.2.s
   Zn2+ [extracellular space] + H2O [cytosol] + ATP [cytosol] -> Zn2+ [cytosol] + ADP [cytosol] + Phosphate [cytosol] + H+ [cytosol]
   Genes: CCX41090.1 or CCX41088.1 or (CCX40066.1 and CCX41089.1)

31. ethanesulfonate transport via ABC system
   ethanesulfonate [extracellular space] + H2O [cytosol] + ATP [cytosol] -> ethanesulfonate [cytosol] + ADP [cytosol] + Phosphate [cytosol] + H+ [cytosol]
   Genes: CCX39657.1 and CCX39656.1 and CCX39655.1

32. ATP phosphohydrolase (taurine-importing), EC 3.6.3.36, 3.A.1.17.-
   Taurine [extracellular space] + H2O [cytosol] + ATP [cytosol] -> Taurine [cytosol] + ADP [cytosol] + Phosphate [cytosol] + H+ [cytosol]
   Genes: CCX39657.1 and CCX39656.1 and CCX39655.1

33. spermidine transport via ABC system, EC 3.6.3.31
   Spermidine [extracellular space] + H2O [cytosol] + ATP [cytosol] -> Spermidine [cytosol] + ADP [cytosol] + Phosphate [cytosol] + H+ [cytosol]
   Genes: CCX39869.1 or CCX39871.1 or CCX39870.1

34. D-methionine transport via ABC system, EC 7.4.2.j
   D-Methionine [extracellular space] + H2O [cytosol] + ATP [cytosol] -> D-Methionine [cytosol] + ADP [cytosol] + Phosphate [cytosol] + H+ [cytosol]
   Genes: CCX39163.1 and CCX39162.1

35. Aspartate-H+ symport
   L-Aspartate [extracellular space] + H+ [extracellular space] <-> L-Aspartate [cytosol] + H+ [cytosol]
   Genes: CCX39463.1

36. L-alanine transport in via proton symport
   L-Alanine [extracellular space] + H+ [extracellular space] <-> L-Alanine [cytosol] + H+ [cytosol]
   Genes: CCX40892.1

37. Alanine-Sodium symporter
   L-Alanine [extracellular space] + Na+ [extracellular space] <-> L-Alanine [cytosol] + Na+ [cytosol]
   Genes: CCX40892.1

38. putrescine transport via ABC system, EC 3.6.3.31
   Putrescine [extracellular space] + H2O [cytosol] + ATP [cytosol] -> Putrescine [cytosol] + ADP [cytosol] + Phosphate [cytosol] + H+ [cytosol]
   Genes: CCX39869.1 or CCX39871.1 or CCX39870.1

39. Xanthine ion-coupled transport, EC 2.A.40.-.-
   XAN [extracellular space] + H+ [extracellular space] <-> XAN [cytosol] + H+ [cytosol]
   Genes: CCX40293.1

40. NADH dehydrogenase (ubiquinone-8 & 3.5 protons), EC 1.6.5.3
   NADH [cytosol] + 4.5 H+ [cytosol] + Ubiquinone-8 [cytosol] <-> NAD [cytosol] + 3.5 H+ [extracellular space] + Ubiquinol-8 [cytosol]
   Genes: CCX40946.1

41. riboflavin transport in via proton symport
   Riboflavin [extracellular space] + H+ [extracellular space] <-> H+ [cytosol] + Riboflavin [cytosol]
   Genes: CCX39302.1 or CCX39421.1

42. D-alanine transport via proton symport, EC 2.A.3.1.-
   D-Alanine [extracellular space] + H+ [extracellular space] <-> H+ [cytosol] + D-Alanine [cytosol]
   Genes: CCX40892.1

43. iron (II) transport via diffusion (extracellular to periplasm)
   Fe2+ [cytosol] <-> Fe2+ [extracellular space]
   Genes: CCX39483.1 or CCX39485.1 or CCX40200.1

44. Isethionate transport via ABC system
   Isethionate [extracellular space] + H2O [cytosol] + ATP [cytosol] -> Isethionate [cytosol] + ADP [cytosol] + Phosphate [cytosol] + H+ [cytosol]
   Genes: CCX39657.1 and CCX39656.1 and CCX39655.1

45. butanesulfonate transport via ABC system
   butanesulfonate [extracellular space] + H2O [cytosol] + ATP [cytosol] -> butanesulfonate [cytosol] + ADP [cytosol] + Phosphate [cytosol] + H+ [cytosol]
   Genes: CCX39657.1 and CCX39656.1 and CCX39655.1

46. formate transport in via proton symport
   Formate [extracellular space] + H+ [extracellular space] <-> Formate [cytosol] + H+ [cytosol]
   Genes: CCX40993.1

47. Proton sodium antiport
   H+ [cytosol] + Na+ [extracellular space] <-> H+ [extracellular space] + Na+ [cytosol]
   Genes: CCX39210.1 or CCX39210.1 or CCX40051.1

48. Nitrate reductase (Ubiquinol-8) (periplasm), EC 1.7.99.4
   Nitrate [cytosol] + 2 H+ [cytosol] + Ubiquinol-8 [cytosol] -> Nitrite [cytosol] + H2O [cytosol] + 2 H+ [extracellular space] + Ubiquinone-8 [cytosol]
   Genes: CCX39439.1

49. Nitrate reductase cytochrome-c type (2 protons translocated)
   Cytochrome-C-red [cytosol] + 3 H+ [extracellular space] + Nitrate [cytosol] <-> Cytochrome-C-ox [cytosol] + H2O [cytosol] + Nitrite [cytosol]
   Genes: CCX39439.1

50. L-methionine S-oxide transport via ABC system
   L-Methionine S-oxide [extracellular space] + H2O [cytosol] + ATP [cytosol] -> ADP [cytosol] + Phosphate [cytosol] + H+ [cytosol] + L-Methionine S-oxide [cytosol]
   Genes: CCX39163.1 and CCX39162.1

51. Mercury (Hg+2) ABC transporter (periplasm)
   Hg2+ [cytosol] + H2O [cytosol] + ATP [cytosol] -> Hg2+ [extracellular space] + ADP [cytosol] + Phosphate [cytosol] + H+ [cytosol]
   Genes: CCX39590.1 or CCX40053.1 or CCX40113.1

52. cysteate transport via ABC system
   L-Cysteate [extracellular space] + H2O [cytosol] + ATP [cytosol] -> L-Cysteate [cytosol] + ADP [cytosol] + Phosphate [cytosol] + H+ [cytosol]
   Genes: CCX39657.1 and CCX39656.1 and CCX39655.1

53. phosphate transport in/out via three Na+ symporter, EC 2.A.58.-.-
   Phosphate [extracellular space] + 3 Na+ [extracellular space] <-> Phosphate [cytosol] + 3 Na+ [cytosol]
   Genes: CCX40520.1

54. MOPS transport via ABC system
   MOPS [extracellular space] + H2O [cytosol] + ATP [cytosol] -> MOPS [cytosol] + ADP [cytosol] + Phosphate [cytosol] + H+ [cytosol]
   Genes: CCX39657.1 and CCX39656.1 and CCX39655.1

55. sulfoacetate transport via ABC system
   Sulfoacetate [extracellular space] + H2O [cytosol] + ATP [cytosol] -> Sulfoacetate [cytosol] + ADP [cytosol] + Phosphate [cytosol] + H+ [cytosol]
   Genes: CCX39657.1 and CCX39656.1 and CCX39655.1

56. sulfate transport in via proton symport, EC 2.A.53.-.-
   Sulfate [extracellular space] + H+ [extracellular space] <-> Sulfate [cytosol] + H+ [cytosol]
   Genes: CCX39296.1

57. nonpolar-amino-acid-transporting ATPase, EC 3.6.3.22
   L-Isoleucine [extracellular space] + H2O [cytosol] + ATP [cytosol] -> ADP [cytosol] + Phosphate [cytosol] + H+ [cytosol] + L-Isoleucine [cytosol]
   Genes: CCX39810.1

58. Biotin ABC transporter
   BIOT [extracellular space] + H2O [cytosol] + ATP [cytosol] -> ADP [cytosol] + Phosphate [cytosol] + H+ [cytosol] + BIOT [cytosol]
   Genes: CCX40198.1

59. methanesulfonate transport via ABC system
   methanesulfonate [extracellular space] + H2O [cytosol] + ATP [cytosol] -> methanesulfonate [cytosol] + ADP [cytosol] + Phosphate [cytosol] + H+ [cytosol]
   Genes: CCX39657.1 and CCX39656.1 and CCX39655.1

60. Uracil permease, EC 2.A.40.-.-
   Uracil [extracellular space] + H+ [extracellular space] <-> H+ [cytosol] + Uracil [cytosol]
   Genes: CCX40917.1

61. ATP phosphohydrolase (polar-amino-acid-importing), EC 3.6.3.21, 7.4.2.1
   L-Glutamine [extracellular space] + H2O [cytosol] + ATP [cytosol] -> ADP [cytosol] + Phosphate [cytosol] + L-Glutamine [cytosol] + H+ [cytosol]
   Genes: CCX40522.1 or CCX40523.1

62. nonpolar-amino-acid-transporting ATPase, EC 3.6.3.22
   L-Valine [extracellular space] + H2O [cytosol] + ATP [cytosol] -> ADP [cytosol] + Phosphate [cytosol] + H+ [cytosol] + L-Valine [cytosol]
   Genes: CCX39810.1

63. H2Ot5
   H2O [cytosol] -> H2O [extracellular space]

64. ATP phosphohydrolase (ferric-ion-transporting), EC 3.6.3.30, 7.2.2.e
   fe3 [extracellular space] + H2O [cytosol] + ATP [cytosol] -> fe3 [cytosol] + ADP [cytosol] + Phosphate [cytosol] + H+ [cytosol]

65. O2 transport via diffusion
   O2 [extracellular space] <-> O2 [cytosol]

66. CO2 transporter via diffusion
   CO2 [extracellular space] <-> CO2 [cytosol]

67. Transport of 7,8-diaminononanoate, extracellular
   7-8-Diaminononanoate [cytosol] + H+ [cytosol] -> H+ [extracellular space] + 7-8-Diaminononanoate [extracellular space]

68. Transport of deoxyadenosine, extracellular
   H+ [extracellular space] + Deoxyadenosine [extracellular space] -> H+ [cytosol] + Deoxyadenosine [cytosol]

69. Dephospho-CoA transporter
   2 H+ [extracellular space] + Dephospho-CoA [extracellular space] -> 2 H+ [cytosol] + Dephospho-CoA [cytosol]

70. Heme transport via ABC system
   H2O [cytosol] + ATP [cytosol] + Heme [extracellular space] -> ADP [cytosol] + Phosphate [cytosol] + Heme [cytosol] + H+ [cytosol]

71. Thiamine transporter
   H+ [extracellular space] + Thiamin [extracellular space] -> H+ [cytosol] + Thiamin [cytosol]

72. L-lysine transport in via proton symport (periplasm)
   L-Lysine [extracellular space] + H+ [extracellular space] -> L-Lysine [cytosol] + H+ [cytosol]

73. L-tryptophan transport in via proton symport, EC 2.A.3.1.-
   L-Tryptophan [extracellular space] + H+ [extracellular space] -> L-Tryptophan [cytosol] + H+ [cytosol]

74. manganese transport in via proton symport, EC 2.A.55.-.-
   Mn2+ [extracellular space] + H+ [extracellular space] -> Mn2+ [cytosol] + H+ [cytosol]

75. Transport of 8-amino-7-oxononanoate, extracellular
   H+ [extracellular space] + 8-Amino-7-oxononanoate [extracellular space] -> H+ [cytosol] + 8-Amino-7-oxononanoate [cytosol]

76. folate transport via proton simport
   H+ [extracellular space] + Folate [extracellular space] -> H+ [cytosol] + Folate [cytosol]

77. 1,2 diacylglycerol transport via flipping (periplasm to cytoplasm, n-C18:0)
   1,2-Diacyl-sn-glycerol dioctadecanoyl [extracellular space] -> 1,2-Diacyl-sn-glycerol dioctadecanoyl [cytosol]

78. L-cystine transport via ABC system, EC 3.A.1.3.-
   H2O [cytosol] + ATP [cytosol] + L-Cystine [extracellular space] -> ADP [cytosol] + Phosphate [cytosol] + H+ [cytosol] + L-Cystine [cytosol]

79. Reduced glutathione via ABC system (periplasm), EC 7.4.2.i
   H2O [cytosol] + ATP [cytosol] + GSH [extracellular space] -> ADP [cytosol] + Phosphate [cytosol] + GSH [cytosol] + H+ [cytosol]

80. Chloride/proton antiport
   H+ [cytosol] + 2 Cl- [extracellular space] -> H+ [extracellular space] + 2 Cl- [cytosol]

81. TRANS-RXNBWI-115525
   H+ [cytosol] + fe3 [extracellular space] -> H+ [extracellular space] + fe3 [cytosol]

82. Copper transport via ABC system
   Cu2+ [extracellular space] + H2O [cytosol] + ATP [cytosol] -> Cu2+ [cytosol] + ADP [cytosol] + Phosphate [cytosol] + H+ [cytosol]
   Genes: CCX39590.1 or CCX40053.1 or CCX40113.1

83. Copper-transporting ATPase, EC 3.6.3.-, 3.6.3.4, 3.A.3.-.-
   H2O [cytosol] + ATP [cytosol] + Cu2+ [cytosol] -> ADP [cytosol] + Phosphate [cytosol] + Cu2+ [extracellular space] + H+ [cytosol]
   Genes: CCX39590.1 or CCX40053.1 or CCX40113.1

84. Cobalt-ABC transport
   Co2+ [extracellular space] + H2O [cytosol] + ATP [cytosol] -> Co2+ [cytosol] + ADP [cytosol] + Phosphate [cytosol] + H+ [cytosol]
   Genes: CCX40773.1

85. cobalt (Co+2) transport via diffusion (extracellular to periplasm)
   Co2+ [cytosol] <-> Co2+ [extracellular space]
   Genes: CCX40881.1

86. magnesium transport in/out via permease (no H+), EC 1.A.35.-.-
   Mg [cytosol] <-> Mg [extracellular space]
   Genes: CCX40881.1

87. Mg2+-importing ATPase, EC 3.6.3.2, 7.2.2.m
   H2O [cytosol] + ATP [cytosol] + Mg [extracellular space] -> ADP [cytosol] + Phosphate [cytosol] + H+ [cytosol] + Mg [cytosol]

88. magnesium (Mg+2) transport in/out via proton antiport (periplasm)
   2 H+ [cytosol] + Mg [extracellular space] -> 2 H+ [extracellular space] + Mg [cytosol]

89. cytochrome-aa oxidase (2 protons translocated)
   cytochrome-aa-red [cytosol] + 0.5 O2 [cytosol] + 4 H+ [cytosol] -> cytochrome-aa-ox [cytosol] + H2O [cytosol] + 2 H+ [extracellular space]

90. cytochrome-aa reductase (menaquinol: 2 protons)
   Menaquinol 8 [cytosol] + cytochrome-aa-ox [cytosol] -> 2 H+ [extracellular space] + Menaquinone 8 [cytosol] + cytochrome-aa-red [cytosol]